1689.18 (emmamglass/Bacterial_Pathogens_GENRE_Database): Pentose and glucuronate interconversions
Organism: Bifidobacterium dentium
13 reactions and 13 genes.
The model file names no subsystems; reactions are grouped by the subsystem or pathway that their identifiers have in BiGG, VMH, KEGG or MetaCyc, so a group may be only a fragment of its pathway.
Gene identifiers with a prefix, such as lpl:lp_3556, appear to be sequence matches in KEGG and can belong to other species.

- alpha-D-Ribulose + ATP <=> D-Ribulose5-phosphate + ADP + H+ in the cytosol. ATP:D-ribulose 5-phosphotransferase (EC 2.7.1.16), encoded by lpl:lp_3556.
- NAD + 2-keto-3-deoxygluconate <=> 2,5-Diketo-3-deoxy-D-gluconate + NADH + H+ in the cytosol. 2-Dehydro-3-deoxy-D-gluconate:NAD+ 5-oxidoreductase (EC 1.1.1.125, 1.1.1.127), encoded by euz:DVS28_a4196 or bde:BDP_1687.
- alpha-D-Xylose <=> D-Lyxulose in the cytosol. D-xylose aldose-ketose-isomerase (EC 5.3.1.5), encoded by bde:BDP_0561.
- ATP + D-Lyxulose <=> ADP + H+ + D-Xylulose5-phosphate in the cytosol. Xylulokinase (EC 2.7.1.17), encoded by bde:BDP_0575.
- L-ribulose-5-phosphate <=> D-Xylulose5-phosphate in the cytosol. L-ribulose-5-phosphate 4-epimerase (EC 5.1.3.4), encoded by bde:BDP_1923.
- Xylitol + NAD <=> NADH + H+ + D-Lyxulose in the cytosol. 2,3-cis-polyol(DPN) dehydrogenase (C3-5) (EC 1.1.1.9), encoded by lzy:LZ3411_2460.
- Glucuronide + H2O <=> Alcohol + beta-D-Glucuronic acid in the cytosol. beta-D-glucuronoside glucuronosohydrolase (EC 3.2.1.31), encoded by bde:BDP_2112.
- D-Altronate + NAD <=> D-Tagaturonate + NADH + H+ in the cytosol. D-Altronate:NAD+ 3-oxidoreductase (EC 1.1.1.58), encoded by sbu:SpiBuddy_3010.
- alpha-L-Arabinose <=> L-Ribulose in the cytosol. L-Arabinose aldose-ketose-isomerase (EC 5.3.1.4), encoded by bde:BDP_1922.
- L-Ribulose + ATP <=> L-ribulose-5-phosphate + ADP + H+ in the cytosol. ATP:L-ribulose 5-phosphotransferase (EC 2.7.1.16), encoded by lpl:lp_3556.
- NADP + beta-D-Xylose <=> D-Xylonolactone + NADPH + H+ in the cytosol. D-xylose:NADP+ 1-oxidoreductase (EC 1.1.1.179), encoded by ppy:PPE_00921.
- UTP + Glucose-1-phosphate <=> PPi + UDP-glucose in the cytosol. GALU (EC 2.7.7.9), encoded by bdn:BBDE_1110.
- Pectin + H2O <=> Methanol + Pectate in the cytosol. Pectin pectylhydrolase (EC 3.1.1.11), encoded by eol:Emtol_1289.